One subsystem of AGORA2 Bacillus cereus BAG3X2 1, a genome-scale metabolic model of Bacillus cereus BAG3X2 1, version 2.01: 9 reactions and 24 genes.

- 3-hydroxypropanoyl-CoA(4-) + H2O => 3-hydroxypropionate + CoA + H+ in the cytosol. 3-Hydroxyisobutyryl-Coenzyme A Hydrolase (EC 3.1.2.4), encoded by WP_000134896.1 or IE3_RS15685. MetaNetX MNXR160.
- 4-Aminobutanal + H2O + NAD+ => 4-Aminobutanoate + 2 H+ + NADH in the cytosol. Aminobutyraldehyde Dehydrogenase (EC 1.2.1.-, 1.2.1.19, 1.2.1.3), encoded by (WP_000028363.1 or WP_000716488.1 or IE3_RS20705 or IE3_RS27370 or WP_000774866.1 or IE3_RS10240) or (IE3_RS15270 or WP_000414857.1 or IE3_RS08915 or WP_000591696.1). Rhea 19108; KEGG R02549; MetaNetX MNXR95191.
- 4-Aminobutanal + H2O + NADP+ <=> 4-Aminobutanoate + 2 H+ + NADPH in the cytosol. 4-Aminobutyraldehyde:nad[c]+ oxidoreductase (EC 1.2.1.3), encoded by WP_000716488.1 or WP_000028363.1 or IE3_RS20705 or IE3_RS10240 or WP_000774866.1 or IE3_RS27370. MetaNetX MNXR14923.
- L-aspartate + H+ => beta-alanine + CO2 in the cytosol. Aspartate 1-Decarboxylase (EC 4.1.1.11, 4.1.1.15), encoded by 1053183.3.3930.peg. Rhea 19500; KEGG R00489; MetaNetX MNXR96077.
- beta-alanine + Pyruvate <=> L-alanine + 3-oxopropanoate in the cytosol. B-alanine-pyruvate aminotransferase (EC 2.6.1.18), encoded by WP_000648381.1 or WP_050552484.1. MetaNetX MNXR738.
- beta-Alanopine + H2O + NAD+ <=> beta-alanine + H+ + NADH + Pyruvate in the cytosol. N-(D-1-carboxyethyl)-beta-alanine:NAD+ oxidoreductase(beta-alanine-forming), encoded by IE3_RS23665 or IE3_RS16265 or WP_000637210.1.
- H2O + N-Acetyl-beta-alanine <=> Acetate + beta-alanine in the cytosol. N-Acetyl-beta-alanine amidohydrolase, encoded by IE3_RS07620 or WP_002099567.1.
- beta-Alanyl-CoA <=> H+ + Ammonium + acryloyl-CoA(4-) in the cytosol. beta-Alanyl-CoA cmmonia-lyase, encoded by WP_002099681.1 or WP_000041253.1 or IE3_RS04780 or IE3_RS10265.
- beta-Aminopropion aldehyde + H2O + NAD+ => beta-alanine + 2 H+ + NADH in the cytosol. Beta-Aminopropion Aldehyde:NAD+ Oxidoreductase, encoded by IE3_RS10240 or IE3_RS27370 or WP_000774866.1 or IE3_RS20705 or WP_000716488.1 or WP_000028363.1. MetaNetX MNXR95891.

Genes: WP_000134896.1, IE3_RS15685, WP_000028363.1, WP_000716488.1, IE3_RS20705, IE3_RS27370, WP_000774866.1, IE3_RS10240, IE3_RS15270, WP_000414857.1, IE3_RS08915, WP_000591696.1, WP_000648381.1, WP_050552484.1, 1053183.3.3930.peg, WP_002099681.1, WP_000041253.1, IE3_RS04780, IE3_RS10265, IE3_RS23665, IE3_RS16265, WP_000637210.1, IE3_RS07620, WP_002099567.1

Subsystem: Beta-alanine metabolism